A KEGG organism pathway
Organism: Sphingopyxis sp. QXT-31 (Prokaryotes > Bacteria > Alphaproteobacteria > Sphingopyxis)
Derived from the reference map by orthology, which does not show that the pathway is active here.

[Reaction sequence 1]
Step 1: D-Fructose 6-phosphate => D-Glucosamine 6-phosphate. L-Glutamine + D-Fructose 6-phosphate <=> L-Glutamate + D-Glucosamine 6-phosphate (R00768, EC 2.6.1.16). Catalysed by glutamine---fructose-6-phosphate transaminase (isomerizing): BWQ93_04620, BWQ93_08385.
Step 2: D-Glucosamine 6-phosphate => alpha-D-Glucosamine 1-phosphate. alpha-D-Glucosamine 1-phosphate <=> D-Glucosamine 6-phosphate (R02060, EC 5.4.2.10). Catalysed by phosphoglucosamine mutase: BWQ93_04460.
Step 3: alpha-D-Glucosamine 1-phosphate => N-Acetyl-alpha-D-glucosamine 1-phosphate. Acetyl-CoA + alpha-D-Glucosamine 1-phosphate <=> CoA + N-Acetyl-alpha-D-glucosamine 1-phosphate (R05332, EC 2.3.1.157). Catalysed by bifunctional UDP-N-acetylglucosamine pyrophosphorylase / glucosamine-1-phosphate N-acetyltransferase: BWQ93_04595.
Step 4: N-Acetyl-alpha-D-glucosamine 1-phosphate => UDP-N-acetyl-alpha-D-glucosamine. UTP + N-Acetyl-alpha-D-glucosamine 1-phosphate <=> Diphosphate + UDP-N-acetyl-alpha-D-glucosamine (R00416, EC 2.7.7.23). Catalysed by bifunctional UDP-N-acetylglucosamine pyrophosphorylase / glucosamine-1-phosphate N-acetyltransferase: BWQ93_04595.
Step 5: UDP-N-acetyl-alpha-D-glucosamine => UDP-N-acetyl-3-(1-carboxyvinyl)-D-glucosamine. Phosphoenolpyruvate + UDP-N-acetyl-alpha-D-glucosamine <=> UDP-N-acetyl-3-(1-carboxyvinyl)-D-glucosamine + Orthophosphate (R00660, EC 2.5.1.7). Catalysed by UDP-N-acetylglucosamine 1-carboxyvinyltransferase: BWQ93_19775.
Step 6: UDP-N-acetyl-3-(1-carboxyvinyl)-D-glucosamine => UDP-N-acetylmuramate. UDP-N-acetylmuramate + NAD+ <=> UDP-N-acetyl-3-(1-carboxyvinyl)-D-glucosamine + NADH + H+ (R03191, EC 1.3.1.98). Catalysed by UDP-N-acetylmuramate dehydrogenase: BWQ93_00535. Alternatively: UDP-N-acetylmuramate + NADP+ <=> UDP-N-acetyl-3-(1-carboxyvinyl)-D-glucosamine + NADPH + H+ (R03192, EC 1.3.1.98). Catalysed by UDP-N-acetylmuramate dehydrogenase: BWQ93_00535.

[Reaction sequence 2]
Step 1: UDP-N-acetyl-alpha-D-glucosamine => UDP-2-acetamido-4-dehydro-2,6-dideoxyglucose. UDP-N-acetyl-alpha-D-glucosamine <=> UDP-2-acetamido-4-dehydro-2,6-dideoxyglucose + H2O (R10266, EC 4.2.1.135). Catalysed by UDP-N-acetylglucosamine 4,6-dehydratase: BWQ93_05655.
Step 2: UDP-2-acetamido-4-dehydro-2,6-dideoxyglucose => UDP-2-acetamido-2,6-dideoxy-alpha-D-glucose. UDP-2-acetamido-4-dehydro-2,6-dideoxyglucose + NADPH + H+ <=> UDP-2-acetamido-2,6-dideoxy-alpha-D-glucose + NADP+ (R12556, EC 1.1.1.426). Catalysed by UDP-N-acetyl-alpha-D-quinovosamine dehydrogenase: BWQ93_05575. Alternatively: UDP-2-acetamido-4-dehydro-2,6-dideoxyglucose + NADH + H+ <=> UDP-2-acetamido-2,6-dideoxy-alpha-D-glucose + NAD+ (R12760, EC 1.1.1.426). Catalysed by UDP-N-acetyl-alpha-D-quinovosamine dehydrogenase: BWQ93_05575.

[Reaction sequence 3]
Step 1: D-Fructose 6-phosphate <=> D-Mannose 6-phosphate. D-Mannose 6-phosphate <=> D-Fructose 6-phosphate (R00772, EC 5.3.1.8). Catalysed by mannose-6-phosphate isomerase: BWQ93_02485, BWQ93_11725.
Step 2: D-Mannose 6-phosphate <=> D-Mannose 1-phosphate (R01818, EC 5.4.2.8). Catalysed by phosphomannomutase: BWQ93_16375.
Step 3: D-Mannose 1-phosphate => GDP-mannose. GTP + D-Mannose 1-phosphate <=> Diphosphate + GDP-mannose (R00885, EC 2.7.7.13). Catalysed by mannose-1-phosphate guanylyltransferase: BWQ93_02530, BWQ93_04385.

[Reaction sequence 4]
Step 1: GDP-mannose => GDP-4-dehydro-6-deoxy-D-mannose. GDP-mannose <=> GDP-4-dehydro-6-deoxy-D-mannose + H2O (R00888, EC 4.2.1.47). Catalysed by GDPmannose 4,6-dehydratase: BWQ93_05500.
Step 2: GDP-4-dehydro-6-deoxy-D-mannose => GDP-L-fucose. GDP-L-fucose + NADP+ <=> GDP-4-dehydro-6-deoxy-D-mannose + NADPH + H+ (R05692, EC 1.1.1.271). Catalysed by GDP-L-fucose synthase: BWQ93_05495.

[Reaction sequence 5]
Step 1: UDP-glucose => UDP-glucuronate. UDP-glucose + H2O + 2 NAD+ <=> UDP-glucuronate + 2 NADH + 2 H+ (R00286, EC 1.1.1.22). Catalysed by UDPglucose 6-dehydrogenase: BWQ93_16805.
Step 2: UDP-glucuronate <=> UDP-D-galacturonate (R01385, EC 5.1.3.6). Catalysed by UDP-glucuronate 4-epimerase: BWQ93_05505.

[Reaction sequence 6]
Step 1: UDP-N-acetyl-alpha-D-glucosamine <=> UDP-N-acetyl-D-mannosamine (R00420, EC 5.1.3.14). Catalysed by UDP-N-acetylglucosamine 2-epimerase (non-hydrolysing): BWQ93_05665.
Step 2: UDP-N-acetyl-D-mannosamine => UDP-N-acetyl-D-mannosaminouronate. UDP-N-acetyl-D-mannosamine + 2 NAD+ + H2O <=> UDP-N-acetyl-D-mannosaminouronate + 2 NADH + 2 H+ (R03317, EC 1.1.1.336). Catalysed by UDP-N-acetyl-D-mannosaminuronic acid dehydrogenase: BWQ93_05670.

[Reaction sequence 7 (genes listed for only part of it)]
Step 1: UDP-N-acetyl-alpha-D-glucosamine => UDP-N-acetyl-2-amino-2-deoxy-D-glucuronate. UDP-N-acetyl-alpha-D-glucosamine + 2 NAD+ + H2O <=> UDP-N-acetyl-2-amino-2-deoxy-D-glucuronate + 2 NADH + 2 H+ (R00421, EC 1.1.1.136). Catalysed by UDP-N-acetyl-D-glucosamine/UDP-N-acetyl-D-galactosamine dehydrogenase: BWQ93_05510.
Step 2: UDP-N-acetyl-2-amino-2-deoxy-D-glucuronate => UDP-2-acetamido-2-deoxy-alpha-D-ribo-hex-3-uluronate. UDP-N-acetyl-2-amino-2-deoxy-D-glucuronate + NAD+ <=> UDP-2-acetamido-2-deoxy-alpha-D-ribo-hex-3-uluronate + NADH + H+ (R10140, EC 1.1.1.335). Catalysed by UDP-N-acetyl-2-amino-2-deoxyglucuronate dehydrogenase: BWQ93_05585.
Step 3: UDP-2-acetamido-2-deoxy-alpha-D-ribo-hex-3-uluronate => UDP-2-acetamido-3-amino-2,3-dideoxy-alpha-D-glucuronate. UDP-2-acetamido-2-deoxy-alpha-D-ribo-hex-3-uluronate + L-Glutamate <=> UDP-2-acetamido-3-amino-2,3-dideoxy-alpha-D-glucuronate + 2-Oxoglutarate (R10141, EC 2.6.1.98). Catalysed by UDP-2-acetamido-2-deoxy-ribo-hexuluronate aminotransferase: BWQ93_05595.
Step 4: UDP-2-acetamido-3-amino-2,3-dideoxy-alpha-D-glucuronate => UDP-2,3-diacetamido-2,3-dideoxy-alpha-D-glucuronate. Acetyl-CoA + UDP-2-acetamido-3-amino-2,3-dideoxy-alpha-D-glucuronate <=> CoA + UDP-2,3-diacetamido-2,3-dideoxy-alpha-D-glucuronate (R10100, EC 2.3.1.201). Catalysed by UDP-2-acetamido-3-amino-2,3-dideoxy-glucuronate N-acetyltransferase: BWQ93_05590.
Step 5: UDP-2,3-diacetamido-2,3-dideoxy-alpha-D-glucuronate => UDP-2,3-diacetamido-2,3-dideoxy-alpha-D-mannuronate. Reaction R09600. No gene is listed for this step.

[Reaction sequence 8 (genes listed for only part of it)]
Step 1: D-Ribulose 5-phosphate => D-Arabinose 5-phosphate. D-Arabinose 5-phosphate <=> D-Ribulose 5-phosphate (R01530, EC 5.3.1.13). Catalysed by arabinose-5-phosphate isomerase: BWQ93_06600.
Step 2: D-Arabinose 5-phosphate => 3-Deoxy-D-manno-octulosonate 8-phosphate. 3-Deoxy-D-manno-octulosonate 8-phosphate + Orthophosphate <=> Phosphoenolpyruvate + D-Arabinose 5-phosphate + H2O (R03254, EC 2.5.1.55). Catalysed by 2-dehydro-3-deoxyphosphooctonate aldolase (KDO 8-P synthase): BWQ93_06670.
Step 3: 3-Deoxy-D-manno-octulosonate 8-phosphate => 3-Deoxy-D-manno-octulosonate. Reaction R03350. No gene is listed for this step.
Step 4: 3-Deoxy-D-manno-octulosonate => CMP-3-deoxy-D-manno-octulosonate. CTP + 3-Deoxy-D-manno-octulosonate <=> Diphosphate + CMP-3-deoxy-D-manno-octulosonate (R03351, EC 2.7.7.38). Catalysed by 3-deoxy-manno-octulosonate cytidylyltransferase (CMP-KDO synthetase): BWQ93_06595.

[Reaction sequence 9 (genes listed for only part of it)]
Step 1: alpha-D-Glucose => alpha-D-Glucose 6-phosphate. ATP + alpha-D-Glucose <=> ADP + alpha-D-Glucose 6-phosphate (R01786, EC 2.7.1.2). Catalysed by glucokinase: BWQ93_01685.
Step 2: alpha-D-Glucose 6-phosphate => D-Glucose 1-phosphate. Reaction R00959. No gene is listed for this step.
Step 3: D-Glucose 1-phosphate => UDP-glucose. UTP + D-Glucose 1-phosphate <=> Diphosphate + UDP-glucose (R00289, EC 2.7.7.9). Catalysed by UTP--glucose-1-phosphate uridylyltransferase: BWQ93_11415.

[Reaction sequence 10 (genes listed for only part of it)]
Step 1: D-Glucose 1-phosphate => CDP-glucose. CTP + D-Glucose 1-phosphate <=> Diphosphate + CDP-glucose (R00956, EC 2.7.7.33). Catalysed by glucose-1-phosphate cytidylyltransferase: BWQ93_05485.
Step 2: CDP-glucose => CDP-4-dehydro-6-deoxy-D-glucose. CDP-glucose <=> CDP-4-dehydro-6-deoxy-D-glucose + H2O (R02426, EC 4.2.1.45). Catalysed by CDP-glucose 4,6-dehydratase: BWQ93_05480.
Step 3: CDP-4-dehydro-6-deoxy-D-glucose => CDP-4-dehydro-3,6-dideoxy-D-glucose. Reaction R03391 or R03392. No gene is listed for this step.
Step 4: CDP-4-dehydro-3,6-dideoxy-D-glucose => CDP-abequose. Reaction R08711. No gene is listed for this step.

[Reaction sequence 11 (genes listed for only part of it)]
Step 1: 1,6-Anhydro-N-acetyl-beta-muramate => N-Acetylmuramic acid 6-phosphate. Reaction R12755. No gene is listed for this step.
Step 2: N-Acetylmuramic acid 6-phosphate => N-Acetylmuramate. Reaction R11785. No gene is listed for this step.
Step 3: N-Acetylmuramate => N-Acetylmuramic acid alpha-1-phosphate. N-Acetylmuramate + ATP <=> N-Acetylmuramic acid alpha-1-phosphate + ADP (R11024, EC 2.7.1.221). Catalysed by N-acetylmuramate 1-kinase: BWQ93_13110.
Step 4: N-Acetylmuramic acid alpha-1-phosphate => UDP-N-acetylmuramate. N-Acetylmuramic acid alpha-1-phosphate + UTP <=> UDP-N-acetylmuramate + Diphosphate (R11025, EC 2.7.7.99). Catalysed by N-acetyl-alpha-D-muramate 1-phosphate uridylyltransferase: BWQ93_13105.

[Further reactions]
* dTDP-4-oxo-6-deoxy-D-glucose <=> dTDP-4-dehydro-beta-L-rhamnose (R06514, EC 5.1.3.13). Catalysed by dTDP-4-dehydrorhamnose 3,5-epimerase: BWQ93_05475.
* UDP-N-acetyl-D-galactosamine => UDP-N-acetyl-D-galactosaminuronic acid. UDP-N-acetyl-D-galactosamine + 2 NAD+ + H2O <=> UDP-N-acetyl-D-galactosaminuronic acid + 2 NADH + 2 H+ (R06894, EC 1.1.1.-). Catalysed by UDP-N-acetyl-D-glucosamine/UDP-N-acetyl-D-galactosamine dehydrogenase: BWQ93_05510.
* UDP-glucose <=> UDP-alpha-D-galactose (R00291, EC 5.1.3.2). Catalysed by UDP-glucose 4-epimerase: BWQ93_05470, BWQ93_16390.
* alpha-D-Glucose 6-phosphate <=> D-Fructose 6-phosphate (R13199, EC 5.3.1.9). Catalysed by glucose-6-phosphate isomerase: BWQ93_07410.
* N-Acetyl-D-glucosamine => N-Acetyl-alpha-D-glucosamine 1-phosphate. N-Acetyl-D-glucosamine + ATP <=> N-Acetyl-alpha-D-glucosamine 1-phosphate + ADP (R08968, EC 2.7.1.162, 2.7.1.-). Catalysed by N-acetylmuramate 1-kinase: BWQ93_13110.
* D-Fructose => D-Fructose 6-phosphate. ATP + D-Fructose <=> ADP + D-Fructose 6-phosphate (R00760, EC 2.7.1.4). Catalysed by fructokinase: BWQ93_09135.

The pathway described above: Biosynthesis of nucleotide sugars - Sphingopyxis sp. QXT-31
KEGG pathway sphq01250
Class: Pathway map

[Modules complete in this genome]
* UDP-GlcNAc biosynthesis, prokaryotes, Fru-6P => UDP-GlcNAc (M00909)
* UDP-MurNAc biosynthesis, Fru-6P => UDP-MurNAc (M00995)
* GDP-L-Fuc biosynthesis, GDP-Man => GDP-L-Fuc (M01016)
* UDP-GlcA/GalA biosynthesis, UDP-Glc => UDP-GlcA => UDP-GalA (M00999)
* UDP-QuiNAc biosynthesis, UDP-GlcNAc => UDP-QuiNAc (M01009)
* UDP-ManNAcA biosynthesis, UDP-GlcNAc => UDP-ManNAcA (M01014)
* GDP-Man biosynthesis, Fru-6P => GDP-Man (M01000)
